One subsystem of AGORA2 Salmonella enterica subsp enterica serovar Agona str 30 H 04, a genome-scale metabolic model of Salmonella enterica subsp enterica serovar Agona str 30 H 04, version 2.01: 33 reactions and 64 genes.

1. S-(2-Hydroxyacyl)glutathione hydrolase
   H2O + S-(2-Hydroxyacyl)glutathione <=> 2-Hydroxy carboxylate + Reduced glutathione  (cytosol)
   Genes: WP_000286123.1

2. Lactoylglutathione Lyase, EC 4.4.1.5
   Reduced glutathione + methylglyoxal => (R)-S-lactoylglutathionate(1-)  (cytosol)
   Genes: WP_001237787.1 or SA30_RS06900

3. Hydroxyacylglutathione Hydrolase, EC 3.1.2.6
   H2O + (R)-S-lactoylglutathionate(1-) => Reduced glutathione + H+ + D-lactate  (cytosol)
   Genes: (WP_001052773.1 or SA30_RS23225) or WP_000286123.1

4. D-Lactate dehydrogenase irreversible, EC 1.1.2.4, 1.1.2.5
   2 Ferricytochrome c + D-lactate => 2 Ferrocytochrome C + 2 H+ + Pyruvate  (cytosol)
   Genes: WP_000095234.1 or SA30_RS14475 or SA30_RS02790

5. 2-aceto-2-hydroxybutanoate synthase, EC 2.2.1.6
   2-Oxobutanoate + H+ + Pyruvate => (S)-2-Aceto-2-hydroxybutanoate + CO2  (cytosol)
   Genes: WP_000168438.1

6. acetylenedicarboxylate carboxy-lyase (pyruvate-forming)
   Acetylenedicarboxylate + H2O + H+ <=> CO2 + Pyruvate  (cytosol)
   Genes: WP_001173237.1

7. D-Lactate Dehydrogenase, EC 1.1.1.28
   D-lactate + NAD+ <=> H+ + NADH + Pyruvate  (cytosol)
   Genes: (WP_000095234.1 or SA30_RS14475 or SA30_RS02790) or (WP_000095234.1 or SA30_RS14475 or SA30_RS02790)

8. pyruvate formate lyase, EC 2.3.1.54
   CoA + Pyruvate => Acetyl-CoA + Formate  (cytosol)
   Genes: (SA30_RS18965 or SA30_RS09950 or SA30_RS07960) or (SA30_RS07955 or SA30_RS18945)

9. acetaldehyde dehydrogenase (acetylating), EC 1.2.1.10
   Acetaldehyde + CoA + NAD+ <=> Acetyl-CoA + H+ + NADH  (cytosol)
   Genes: SA30_RS10910 or SA30_RS13950

10. Acetyl-CoA:carbon-dioxide ligase (ADP-forming), EC 6.4.1.2
   Acetyl-CoA + Carboxybiotin-carboxyl-carrier protein => Holocarboxylase (biotin covalent bound to Lys residue of apoC) + Malonyl-CoA  (cytosol)
   Genes: SA30_RS21850 and SA30_RS04020

11. Pyruvate-flavodoxin oxidoreductase (EC 1.2.7.-), EC 1.2.7.1
   Acetyl-CoA + CO2 + Reduced ferredoxin <=> CoA + Oxidized ferredoxin + H+ + Pyruvate  (cytosol)
   Genes: SA30_RS14455

12. pyruvate oxidase, EC 1.2.2.2
   H2O + Pyruvate + Ubiquinone-8 => Acetate + CO2 + Ubiquinol-8  (cytosol)
   Genes: SA30_RS07725

13. acetate kinase, EC 2.7.2.1
   Acetate + ATP <=> Acetyl phosphate + ADP  (cytosol)
   Genes: (SA30_RS09955 or WP_000095689.1 or SA30_RS04170) or (WP_000120647.1 or SA30_RS09955 or WP_001001854.1)

14. acylphosphatase (2), EC 3.6.1.7
   Acetyl phosphate + H2O => Acetate + H+ + phosphate  (cytosol)
   Genes: SA30_RS19255

15. Pyrophosphate:acetate phosphotransferase
   Acetate + Diphosphate => Acetyl phosphate + phosphate  (cytosol)
   Genes: SA30_RS05295 or WP_000428749.1 or SA30_RS22190 or WP_000855343.1

16. phosphotransacetylase, EC 2.3.1.8
   Acetyl-CoA + phosphate <=> Acetyl phosphate + CoA  (cytosol)
   Genes: WP_000086692.1 or SA30_RS04165

17. pyruvate decarboxylase, EC 4.1.1.1
   H+ + Pyruvate => Acetaldehyde + CO2  (cytosol)
   Genes: SA30_RS03820 or SA30_RS03820

18. pyruvate oxidase, EC 1.2.3.3
   H+ + O2 + phosphate + Pyruvate => Acetyl phosphate + CO2 + Hydrogen peroxide  (cytosol)
   Genes: WP_000815324.1

19. D-lactate dehydrogenase, EC 1.1.2.4
   D-lactate + Ubiquinone-8 => Pyruvate + Ubiquinol-8  (cytosol)
   Genes: WP_000095234.1 or SA30_RS14475 or SA30_RS02790

20. aldehyde dehydrogenase (aminoacetaldehyde, nad[c]), EC 1.2.1.3
   Aminoacetaldehyde + H2O + NAD+ <=> Glycine + 2 H+ + NADH  (cytosol)
   Genes: WP_001097674.1 or WP_000153505.1 or WP_001075642.1 or SA30_RS00355 or WP_000985847.1 or WP_000183988.1

21. (R)-Acetoin racemase
   (R)-Acetoin <=> (S)-Acetoin  (cytosol)
   Genes: SA30_RS19685 or SA30_RS23395 or WP_000816286.1

22. 2-Oxogluterate synthase, EC 1.2.4.2, 1.8.1.4, 2.3.1.61
   CO2 + NADH + Succinyl-CoA => 2-Oxoglutarate + CoA + NAD+  (cytosol)
   Genes: SA30_RS04750 or SA30_RS04755 or WP_000972961.1

23. alcohol dehydrogenase (glycerol), EC 1.1.1.1
   D-Glyceraldehyde + H+ + NADH <=> Glycerol + NAD+  (cytosol)
   Genes: SA30_RS13950 or WP_000152567.1 or WP_000864936.1 or SA30_RS14900 or SA30_RS22085

24. 2-Hydroxyethylenedicarboxylate hydro-lyase
   enol-Oxaloacetate <=> Acetylenedicarboxylate + H2O  (cytosol)
   Genes: WP_001173237.1

25. Lactaldehyde Dehydrogenase, EC 1.2.1.22
   H2O + (S)-lactaldehyde + NAD+ => 2 H+ + L-lactate + NADH  (cytosol)
   Genes: SA30_RS08780 or SA30_RS19390

26. S lactate acetaldehyde lyase formate forming
   L-lactate => Acetaldehyde + Formate  (cytosol)
   Genes: SA30_RS12245

27. L-Lactate dehydrogenase, irreversible
   2 Ferricytochrome c + L-lactate => 2 Ferrocytochrome C + 2 H+ + Pyruvate  (cytosol)
   Genes: SA30_RS08695

28. L-Lactate dehydrogenase (ubiquinone), EC 1.1.2.3
   L-lactate + Ubiquinone-8 => Pyruvate + Ubiquinol-8  (cytosol)
   Genes: SA30_RS08695

29. L-Lactate dehydrogenase (menaquinone), EC 1.1.2.3
   L-lactate + Menaquinone 8 => Menaquinol 8 + Pyruvate  (cytosol)
   Genes: SA30_RS08695

30. Lactaldehyde reductase (glycolaldehyde)
   glycolaldehyde + H+ + NADH <=> 1,2-Ethanediol + NAD+  (cytosol)
   Genes: SA30_RS01175 or WP_000009261.1 or WP_000013562.1

31. Malic Enzyme (NADP), EC 1.1.1.40
   L-malate + NADP+ => CO2 + NADPH + Pyruvate  (cytosol)
   Genes: SA30_RS10950 or WP_000344299.1

32. Methylglyoxal Synthase, EC 4.2.3.3
   Dihydroxyacetone phosphate => methylglyoxal + phosphate  (cytosol)
   Genes: SA30_RS19220 or WP_000424187.1

33. phosphoenolpyruvate carboxylase, EC 4.1.1.31
   CO2 + H2O + Phosphoenolpyruvate => H+ + Oxaloacetate + phosphate  (cytosol)
   Genes: WP_001005548.1 or SA30_RS19520

Subsystem: Pyruvate metabolism